# Metabolic pathways - Leptospira kirschneri (part 5 of 5)
KEGG pathway lkr01100
Organism: Leptospira kirschneri (Prokaryotes > Bacteria > Spirochaetota > Leptospira)
Genes are placed on KEGG's reference pathway by orthology. The organism may not use every step.

Further reactions
  Thiamin diphosphate <=> Thiamin monophosphate. Thiamin diphosphate + H2O <=> Thiamin monophosphate + Orthophosphate (R00615, EC 3.6.1.-). Catalysed by ribosome biogenesis GTPase / thiamine phosphate phosphatase: rsgA.
  Thiamin diphosphate <=> Thiamin triphosphate. Thiamin diphosphate + ADP <=> Thiamin triphosphate + AMP (R11319, EC 2.7.4.3). Catalysed by adenylate kinase: FH602_20195.
  Inositol 1-phosphate <=> myo-Inositol. Inositol 1-phosphate + H2O <=> myo-Inositol + Orthophosphate (R01185, EC 3.1.3.25). Catalysed by myo-inositol-1(or 4)-monophosphatase: FH602_05685, FH602_06530, FH602_16555.
  2-Polyprenyl-6-methoxy-1,4-benzoquinone <=> 2-Polyprenyl-3-methyl-6-methoxy-1,4-benzoquinone. 2-Polyprenyl-6-methoxy-1,4-benzoquinone + S-Adenosyl-L-methionine <=> 2-Polyprenyl-3-methyl-6-methoxy-1,4-benzoquinone + S-Adenosyl-L-homocysteine (R08774). Catalysed by demethylmenaquinone methyltransferase / 2-methoxy-6-polyprenyl-1,4-benzoquinol methylase: ubiE.
  meso-2,6-Diaminoheptanedioate <=> UDP-N-acetylmuramoyl-L-alanyl-gamma-D-glutamyl-meso-2,6-diaminopimelate. ATP + UDP-N-acetylmuramoyl-L-alanyl-D-glutamate + meso-2,6-Diaminoheptanedioate <=> ADP + Orthophosphate + UDP-N-acetylmuramoyl-L-alanyl-gamma-D-glutamyl-meso-2,6-diaminopimelate (R02788, EC 6.3.2.13). Catalysed by UDP-N-acetylmuramoyl-L-alanyl-D-glutamate--2,6-diaminopimelate ligase: FH602_17900.
  UDP-N-acetylmuramoyl-L-alanyl-gamma-D-glutamyl-meso-2,6-diaminopimelate <=> UDP-N-acetylmuramoyl-L-alanyl-D-glutamyl-6-carboxy-L-lysyl-D-alanyl-D-alanine. ATP + UDP-N-acetylmuramoyl-L-alanyl-gamma-D-glutamyl-meso-2,6-diaminopimelate + D-Alanyl-D-alanine <=> ADP + Orthophosphate + UDP-N-acetylmuramoyl-L-alanyl-D-glutamyl-6-carboxy-L-lysyl-D-alanyl-D-alanine (R04617, EC 6.3.2.10). Catalysed by UDP-N-acetylmuramoyl-tripeptide--D-alanyl-D-alanine ligase: FH602_14920.
  UDP-N-acetylmuramoyl-L-alanyl-D-glutamyl-6-carboxy-L-lysyl-D-alanyl-D-alanine <=> Undecaprenyl-diphospho-N-acetylmuramoyl-L-alanyl-D-glutamyl-meso-2,6-diaminopimeloyl-D-alanyl-D-alanine. UDP-N-acetylmuramoyl-L-alanyl-D-glutamyl-6-carboxy-L-lysyl-D-alanyl-D-alanine + di-trans,poly-cis-Undecaprenyl phosphate <=> UMP + Undecaprenyl-diphospho-N-acetylmuramoyl-L-alanyl-D-glutamyl-meso-2,6-diaminopimeloyl-D-alanyl-D-alanine (R05630, EC 2.7.8.13). Catalysed by phospho-N-acetylmuramoyl-pentapeptide-transferase: mraY (FH602_17895).
  Undecaprenyl-diphospho-N-acetylmuramoyl-L-alanyl-D-glutamyl-meso-2,6-diaminopimeloyl-D-alanyl-D-alanine <=> Undecaprenyl-diphospho-N-acetylmuramoyl-(N-acetylglucosamine)-L-alanyl-D-glutamyl-meso-2,6-diaminopimeloyl-D-alanyl-D-alanine. Undecaprenyl-diphospho-N-acetylmuramoyl-L-alanyl-D-glutamyl-meso-2,6-diaminopimeloyl-D-alanyl-D-alanine + UDP-N-acetyl-alpha-D-glucosamine <=> Undecaprenyl-diphospho-N-acetylmuramoyl-(N-acetylglucosamine)-L-alanyl-D-glutamyl-meso-2,6-diaminopimeloyl-D-alanyl-D-alanine + UDP (R05032, EC 2.4.1.227). Catalysed by UDP-N-acetylglucosamine--N-acetylmuramyl-(pentapeptide) pyrophosphoryl-undecaprenol N-acetylglucosamine transferase: FH602_17885.
  UDP-glucose <=> D-Glucose 1-phosphate. UDP-glucose + H2O <=> UMP + D-Glucose 1-phosphate (R00287, EC 3.6.1.9). Catalysed by nucleoside triphosphate diphosphatase: mazG.
  Sucrose <=> D-Glucose + D-Fructose. Sucrose + H2O <=> D-Fructose + D-Glucose (R00801, EC 3.2.1.10). Catalysed by oligo-1,6-glucosidase: FH602_14925.
  D-Glucuronolactone <=> D-Glucarate. D-Glucuronolactone + NAD+ + 2 H2O <=> D-Glucarate + NADH + H+ (R02957, EC 1.2.1.3). Catalysed by aldehyde dehydrogenase (NAD+): FH602_08935.
  5-Dehydro-4-deoxy-D-glucarate <=> 2-Hydroxy-3-oxopropanoate. 5-Dehydro-4-deoxy-D-glucarate <=> Pyruvate + 2-Hydroxy-3-oxopropanoate (R02754, EC 4.1.2.20). Catalysed by 2-dehydro-3-deoxyglucarate aldolase: FH602_15485.
  O-Succinyl-L-homoserine <=> 2-Oxobutanoate. O-Succinyl-L-homoserine + H2O <=> 2-Oxobutanoate + Succinate + Ammonia (R00999, EC 2.5.1.48). Catalysed by cystathionine gamma-synthase: FH602_06040.
  O-Succinyl-L-homoserine <=> L-Homocysteine. O-Succinyl-L-homoserine + Hydrogen sulfide <=> L-Homocysteine + Succinate (R01288, EC 2.5.1.48). Catalysed by cystathionine gamma-synthase: FH602_06040.
  Indole-3-acetaldehyde <=> Indole-3-acetate. Indole-3-acetaldehyde + NAD+ + H2O <=> Indole-3-acetate + NADH + H+ (R02678, EC 1.2.1.3). Catalysed by aldehyde dehydrogenase (NAD+): FH602_08935.
  (Indol-3-yl)acetamide <=> Indole-3-acetate. (Indol-3-yl)acetamide + H2O <=> Indole-3-acetate + Ammonia (R03096, EC 3.5.1.4). Catalysed by amidase: FH602_14470.
  4-Hydroxybenzoyl-CoA <=> 4-Hydroxybenzoate. 4-Hydroxybenzoyl-CoA + H2O <=> 4-Hydroxybenzoate + CoA (R01301, EC 3.1.2.23). Catalysed by 4-hydroxybenzoyl-CoA thioesterase: FH602_20095.
  3-Hydroxyanthranilate <=> Cinnavalininate. 2 3-Hydroxyanthranilate + 4 Oxygen <=> Cinnavalininate + 2 Superoxide + 2 Hydrogen peroxide + 2 H+ (R02670, EC 1.11.1.6). Catalysed by catalase: FH602_16055.
  Nicotinate D-ribonucleotide <=> Deamino-NAD+. Deamino-NAD+ + H2O <=> AMP + Nicotinate D-ribonucleotide (R03004, EC 3.6.1.9). Catalysed by nucleoside triphosphate diphosphatase: mazG.
  Nicotinate D-ribonucleotide <=> Nicotinate D-ribonucleoside. Nicotinate D-ribonucleotide + H2O <=> Nicotinate D-ribonucleoside + Orthophosphate (R03346, EC 3.1.3.5). Catalysed by 5'/3'-nucleotidase: surE.
  NAD+ <=> Nicotinamide. NAD+ + Histone N6-acetyl-L-lysine + H2O <=> Nicotinamide + Histone-L-lysine + O-Acetyl-ADP-ribose + H+ (R10633, EC 2.3.1.286). Catalysed by NAD-dependent protein deacetylase/lipoamidase: FH602_16805.
  NAD+ <=> Nicotinamide. NAD+ + Protein N6-acetyl-L-lysine + H2O <=> Nicotinamide + Protein lysine + O-Acetyl-ADP-ribose + H+ (R10634, EC 2.3.1.286). Catalysed by NAD-dependent protein deacetylase/lipoamidase: FH602_16805.
  NAD+ <=> NADP+. NADPH + NAD+ + H+ <=> NADP+ + NADH + H+ (R13176, EC 7.1.1.1). Catalysed by proton-translocating NAD(P)+ transhydrogenase subunit alpha: FH602_04310, FH602_05770; proton-translocating NAD(P)+ transhydrogenase subunit beta: FH602_04305.
  dGDP <=> dGTP. dGTP + Pyruvate <=> dGDP + Phosphoenolpyruvate (R01858, EC 2.7.1.40). Catalysed by pyruvate kinase: pyk.
  dGDP <=> dGMP. ATP + dGMP <=> ADP + dGDP (R02090, EC 2.7.4.8). Catalysed by guanylate kinase: FH602_12145.
  dCDP <=> dCMP. ATP + dCMP <=> ADP + dCDP (R01665, EC 2.7.4.25). Catalysed by CMP/dCMP kinase: cmk.
  L-Alanine <=> D-Alanine (R00401, EC 5.1.1.1). Catalysed by alanine racemase: alr (FH602_00930).
  4-Guanidinobutanamide <=> 4-Guanidinobutanoate. 4-Guanidinobutanamide + H2O <=> 4-Guanidinobutanoate + Ammonia (R03180, EC 3.5.1.4). Catalysed by amidase: FH602_14470.
  Indole <=> L-Tryptophan. L-Serine + Indole <=> L-Tryptophan + H2O (R00674, EC 4.2.1.20). Catalysed by tryptophan synthase alpha chain: trpA; tryptophan synthase beta chain: trpB.
  Pyridoxal phosphate <=> Pyridoxamine phosphate. Pyridoxamine phosphate + H2O + Oxygen <=> Pyridoxal phosphate + Ammonia + Hydrogen peroxide (R00277, EC 1.4.3.5). Catalysed by pyridoxamine 5'-phosphate oxidase: pdxH.
  O-Phospho-L-serine <=> L-Cysteine. O-Phospho-L-serine + Hydrogen sulfide <=> L-Cysteine + Orthophosphate (R07274, EC 2.5.1.47). Catalysed by cysteine synthase: cysK, FH602_17660.
  Thymine <=> Thymidine. Thymidine + Orthophosphate <=> Thymine + 2-Deoxy-D-ribose 1-phosphate (R01570, EC 2.4.2.2). Catalysed by purine/pyrimidine-nucleoside phosphorylase: FH602_09935.
  dTTP <=> dTMP. dTTP + H2O <=> dTMP + Diphosphate (R11323, EC 3.6.1.9, 3.6.1.-). Catalysed by nucleoside triphosphate diphosphatase: mazG; nucleoside triphosphate pyrophosphatase: FH602_05610.
  Thymidine <=> dTMP. dTMP + H2O <=> Thymidine + Orthophosphate (R01569, EC 3.1.3.5). Catalysed by 5'/3'-nucleotidase: surE.
  7,8-Diaminononanoate <=> 8-Amino-7-(carboxyamino)nonanoate. 7,8-Diaminononanoate + CO2 <=> 8-Amino-7-(carboxyamino)nonanoate (R12933, EC 6.3.3.3). Catalysed by dethiobiotin synthetase: bioD.
  3-Oxopimeloyl-CoA <=> Glutaryl-CoA. 3-Oxopimeloyl-CoA + CoA <=> Glutaryl-CoA + Acetyl-CoA (R05586, EC 2.3.1.16). Catalysed by acetyl-CoA acyltransferase: FH602_06935, FH602_11820.
  Biotin <=> Biotinyl-5'-AMP. ATP + Biotin <=> Diphosphate + Biotinyl-5'-AMP (R01074, EC 6.3.4.15). Catalysed by BirA family transcriptional regulator, biotin operon repressor / biotin---[acetyl-CoA-carboxylase] ligase: FH602_09390.
  Biotinyl-5'-AMP <=> Holo-[carboxylase]. Biotinyl-5'-AMP + Apo-[carboxylase] <=> AMP + Holo-[carboxylase] (R05145, EC 6.3.4.15). Catalysed by BirA family transcriptional regulator, biotin operon repressor / biotin---[acetyl-CoA-carboxylase] ligase: FH602_09390.
  HCO3- <=> CO2. HCO3- + H+ <=> CO2 + H2O (R10092, EC 4.2.1.1). Catalysed by carbonic anhydrase: FH602_03130; carbonic anhydrase: FH602_15815.
  4a-Hydroxytetrahydrobiopterin <=> Dihydrobiopterin. 4a-Hydroxytetrahydrobiopterin <=> Dihydrobiopterin + H2O (R04734, EC 4.2.1.96). Catalysed by 4a-hydroxytetrahydrobiopterin dehydratase: FH602_00860.
  N-Acylsphingosine <=> Sphingomyelin. Sphingomyelin + H2O <=> N-Acylsphingosine + Choline phosphate (R02541, EC 3.1.4.12). Catalysed by sphingomyelin phosphodiesterase: sph (FH602_07335), sph (FH602_08230), sph (FH602_13075), sph (FH602_13080).
  Reduced FMN <=> Prenylated FMNH2. Dimethylallyl phosphate + Reduced FMN <=> Prenylated FMNH2 + Orthophosphate (R11225, EC 2.5.1.129). Catalysed by flavin prenyltransferase: FH602_16470.
  Propanoate <=> Propanoyl-CoA. ATP + Propanoate + CoA <=> AMP + Diphosphate + Propanoyl-CoA (R00925, EC 6.2.1.1). Catalysed by acetyl-CoA synthetase: acs.
  D-Tagatose 6-phosphate <=> D-Tagatose 1,6-bisphosphate. D-Tagatose 6-phosphate + ATP <=> D-Tagatose 1,6-bisphosphate + ADP (R03236, EC 2.7.1.11). Catalysed by 6-phosphofructokinase 1: FH602_01445.
  D-Tagatose 6-phosphate <=> D-Tagatose 1,6-bisphosphate. CTP + D-Tagatose 6-phosphate <=> CDP + D-Tagatose 1,6-bisphosphate (R03237, EC 2.7.1.11). Catalysed by 6-phosphofructokinase 1: FH602_01445.
  D-Tagatose 6-phosphate <=> D-Tagatose 1,6-bisphosphate. UTP + D-Tagatose 6-phosphate <=> UDP + D-Tagatose 1,6-bisphosphate (R03238, EC 2.7.1.11). Catalysed by 6-phosphofructokinase 1: FH602_01445.
  D-Tagatose 6-phosphate <=> D-Tagatose 1,6-bisphosphate. ITP + D-Tagatose 6-phosphate <=> IDP + D-Tagatose 1,6-bisphosphate (R03239, EC 2.7.1.11). Catalysed by 6-phosphofructokinase 1: FH602_01445.
  myo-Inositol 4-phosphate <=> myo-Inositol. myo-Inositol 4-phosphate + H2O <=> myo-Inositol + Orthophosphate (R01186, EC 3.1.3.25). Catalysed by myo-inositol-1(or 4)-monophosphatase: FH602_05685, FH602_06530, FH602_16555.
  4-Aminobutyraldehyde <=> 4-Aminobutanoate. 4-Aminobutyraldehyde + NADP+ + H2O <=> 4-Aminobutanoate + NADPH + H+ (R01986, EC 1.2.1.3). Catalysed by aldehyde dehydrogenase (NAD+): FH602_08935.
  4-Aminobutyraldehyde <=> 4-Aminobutanoate. 4-Aminobutyraldehyde + NAD+ + H2O <=> 4-Aminobutanoate + NADH + H+ (R02549, EC 1.2.1.3). Catalysed by aldehyde dehydrogenase (NAD+): FH602_08935.
  Creatinine <=> N-Methylhydantoin. Creatinine + H2O <=> N-Methylhydantoin + Ammonia (R02922, EC 3.5.4.21). Catalysed by cytosine/creatinine deaminase: FH602_05300.
  Raffinose <=> Sucrose. Raffinose + H2O <=> D-Galactose + Sucrose (R01103, EC 3.2.1.22). Catalysed by alpha-galactosidase: FH602_11085.
  Melibiose <=> D-Glucose. Melibiose + H2O <=> D-Galactose + D-Glucose (R01101, EC 3.2.1.22). Catalysed by alpha-galactosidase: FH602_11085.
  D-Gal alpha 1->6D-Gal alpha 1->6D-Glucose <=> D-Galactose. D-Gal alpha 1->6D-Gal alpha 1->6D-Glucose + H2O <=> D-Galactose + Melibiose (R05549, EC 3.2.1.22). Catalysed by alpha-galactosidase: FH602_11085.
  Raffinose <=> Stachyose. Stachyose + H2O <=> Raffinose + D-Galactose (R03634, EC 3.2.1.22). Catalysed by alpha-galactosidase: FH602_11085.
  sn-Glycerol 3-phosphate <=> Glycerone phosphate. sn-Glycerol 3-phosphate + NAD+ <=> Glycerone phosphate + NADH + H+ (R00842, EC 1.1.1.94). Catalysed by glycerol-3-phosphate dehydrogenase (NAD(P)+): FH602_07575.
  sn-Glycerol 3-phosphate <=> Glycerone phosphate. sn-Glycerol 3-phosphate + NADP+ <=> Glycerone phosphate + NADPH + H+ (R00844, EC 1.1.1.94). Catalysed by glycerol-3-phosphate dehydrogenase (NAD(P)+): FH602_07575.
  sn-Glycerol 3-phosphate <=> Glycerol. ATP + Glycerol <=> ADP + sn-Glycerol 3-phosphate (R00847, EC 2.7.1.30). Catalysed by glycerol kinase: FH602_08090, glpK (FH602_17560).
  sn-Glycerol 3-phosphate <=> Glycerone phosphate. sn-Glycerol 3-phosphate + FAD <=> Glycerone phosphate + FADH2 (R00848, EC 1.1.5.3). Catalysed by glycerol-3-phosphate dehydrogenase: FH602_16770, FH602_17065.
  sn-Glycerol 3-phosphate <=> 1-Acyl-sn-glycerol 3-phosphate. Acyl phosphate + sn-Glycerol 3-phosphate <=> 1-Acyl-sn-glycerol 3-phosphate + Orthophosphate (R12241, EC 2.3.1.275). Catalysed by acyl phosphate:glycerol-3-phosphate acyltransferase: plsY (FH602_14355).
  Acylglycerone phosphate <=> O-Alkylglycerone phosphate. Acylglycerone phosphate + Long-chain alcohol <=> O-Alkylglycerone phosphate + Long-chain acid anion (R04311, EC 2.5.1.26). Catalysed by alkyldihydroxyacetonephosphate synthase: FH602_16765.
  3-(Methylthio)propanoate <=> 1,2-Dihydroxy-5-(methylthio)pent-1-en-3-one. 1,2-Dihydroxy-5-(methylthio)pent-1-en-3-one + Oxygen <=> 3-(Methylthio)propanoate + Formate + CO (R07363, EC 1.13.11.53). Catalysed by 1,2-dihydroxy-3-keto-5-methylthiopentene dioxygenase: FH602_00375.
  1-Aminocyclopropane-1-carboxylate <=> 2-Oxobutanoate. 1-Aminocyclopropane-1-carboxylate + H2O <=> 2-Oxobutanoate + Ammonia (R00997, EC 3.5.99.7). Catalysed by 1-aminocyclopropane-1-carboxylate deaminase: FH602_18510.
  Lactosylceramide <=> Globotriaosylceramide. H2O + Globotriaosylceramide <=> D-Galactose + Lactosylceramide (R05961, EC 3.2.1.22). Catalysed by alpha-galactosidase: FH602_11085.
  CDP-diacylglycerol <=> Phosphatidylglycerophosphate. CDP-diacylglycerol + sn-Glycerol 3-phosphate <=> CMP + Phosphatidylglycerophosphate (R01801, EC 2.7.8.5). Catalysed by CDP-diacylglycerol---glycerol-3-phosphate 3-phosphatidyltransferase: FH602_18055.
  CDP-diacylglycerol + Phosphatidylglycerol <=> Cardiolipin. Phosphatidylglycerol + CDP-diacylglycerol <=> Cardiolipin + CMP (R02030, EC 2.7.8.41). Catalysed by cardiolipin synthase (CMP-forming): pgsA (FH602_10740).
  D-Glucose 6-phosphate <=> D-Glucose. ATP + D-Glucose <=> ADP + D-Glucose 6-phosphate (R00299, EC 2.7.1.2). Catalysed by glucokinase: FH602_14805.
  D-Glucose 6-phosphate <=> D-Fructose 6-phosphate (R00771, EC 5.3.1.9). Catalysed by glucose-6-phosphate isomerase: FH602_07765.
  Glutathione <=> Cys-Gly. Glutathione + H2O <=> Cys-Gly + L-Glutamate (R00494, EC 3.4.19.13). Catalysed by gamma-glutamyltranspeptidase / glutathione hydrolase: ggt (FH602_17625).
  Cys-Gly <=> Glycine + L-Cysteine. Cys-Gly + H2O <=> L-Cysteine + Glycine (R00899, EC 3.4.11.1, 3.4.11.2). Catalysed by leucyl aminopeptidase: FH602_19770; aminopeptidase N: FH602_13275.
  Glutathione <=> (5-L-Glutamyl)-L-amino acid. Glutathione + L-Amino acid <=> Cys-Gly + (5-L-Glutamyl)-L-amino acid (R01262, EC 2.3.2.2). Catalysed by gamma-glutamyltranspeptidase / glutathione hydrolase: ggt.
  Glutathione <=> R-S-Glutathione. RX + Glutathione <=> Halide + R-S-Glutathione (R03522, EC 2.5.1.18). Catalysed by glutathione S-transferase: FH602_08250, FH602_12035.
  R-S-Glutathione <=> R-S-Cysteinylglycine. R-S-Glutathione + H2O <=> R-S-Cysteinylglycine + L-Glutamate (R03916, EC 2.3.2.2). Catalysed by gamma-glutamyltranspeptidase / glutathione hydrolase: ggt.
  R-S-Cysteinylglycine <=> S-Substituted L-cysteine. R-S-Cysteinylglycine + H2O <=> S-Substituted L-cysteine + Glycine (R04951, EC 3.4.11.1, 3.4.11.2). Catalysed by leucyl aminopeptidase: FH602_19770; aminopeptidase N: FH602_13275.
  Glutathione disulfide <=> Glutathione. Hydrogen peroxide + 2 Glutathione <=> Glutathione disulfide + 2 H2O (R00274, EC 1.11.1.9). Catalysed by glutathione peroxidase: FH602_05165, FH602_13005.
  Nitroalkane <=> Nitrite. Ethylnitronate + Oxygen + Reduced FMN <=> Acetaldehyde + Nitrite + FMN + H2O (R00025, EC 1.13.12.16). Catalysed by nitronate monooxygenase: FH602_11700.
  ITP <=> IMP. ITP + H2O <=> IMP + Diphosphate (R00720, EC 3.6.1.66). Catalysed by XTP/dITP diphosphohydrolase: rdgB; nucleoside triphosphate diphosphatase: mazG.
  ITP <=> IDP. ATP + IDP <=> ADP + ITP (R00722, EC 2.7.4.6). Catalysed by nucleoside-diphosphate kinase: FH602_04615.
  O-Acetyl-L-homoserine <=> L-Homocysteine. O-Acetyl-L-homoserine + Hydrogen sulfide <=> L-Homocysteine + Acetate (R01287, EC 2.5.1.49). Catalysed by O-acetylhomoserine (thiol)-lyase: FH602_17825.
  2-Oxosuccinamate <=> Oxaloacetate. 2-Oxosuccinamate + H2O <=> Oxaloacetate + Ammonia (R00348, EC 3.5.1.3). Catalysed by omega-amidase: FH602_06505.
  5-Methylcytosine <=> Thymine. 5-Methylcytosine + H2O <=> Thymine + Ammonia (R01411, EC 3.5.4.1). Catalysed by cytosine/creatinine deaminase: FH602_05300.
  Cob(I)alamin <=> Cobamide coenzyme. ATP + Cob(I)alamin <=> Triphosphate + Cobamide coenzyme (R01492, EC 2.5.1.17). Catalysed by cob(I)alamin adenosyltransferase: FH602_16125; cob(I)alamin adenosyltransferase: cobO.
  Deoxycytidine <=> dCMP. dCMP + H2O <=> Deoxycytidine + Orthophosphate (R01664, EC 3.1.3.5). Catalysed by 5'/3'-nucleotidase: surE.
  Pyridoxal <=> Pyridoxamine. Pyridoxamine + H2O + Oxygen <=> Pyridoxal + Ammonia + Hydrogen peroxide (R01710, EC 1.4.3.5). Catalysed by pyridoxamine 5'-phosphate oxidase: pdxH.
  Pyridoxal <=> Pyridoxine. Pyridoxine + Oxygen <=> Pyridoxal + Hydrogen peroxide (R01711, EC 1.4.3.5). Catalysed by pyridoxamine 5'-phosphate oxidase: pdxH.
  (R)-S-Lactoylglutathione <=> (R)-Lactate. (R)-S-Lactoylglutathione + H2O <=> Glutathione + (R)-Lactate (R01736, EC 3.1.2.6). Catalysed by hydroxyacylglutathione hydrolase: FH602_17575.
  O-Acetyl-L-homoserine <=> L-Homoserine. Acetyl-CoA + L-Homoserine <=> CoA + O-Acetyl-L-homoserine (R01776, EC 2.3.1.31). Catalysed by homoserine O-acetyltransferase/O-succinyltransferase: FH602_17830.
  O-Acetyl-L-homoserine <=> L-Homocysteine. O-Acetyl-L-homoserine + Thiosulfate + Thioredoxin + H+ <=> L-Homocysteine + Sulfite + Thioredoxin disulfide + Acetate (R02026). Catalysed by cystathionine gamma-synthase: FH602_06040; O-acetylhomoserine (thiol)-lyase: FH602_17825.
  Imidazole-4-acetaldehyde <=> Imidazole-4-acetate. Imidazole-4-acetaldehyde + NAD+ + H2O <=> Imidazole-4-acetate + NADH + H+ (R04065, EC 1.2.1.3). Catalysed by aldehyde dehydrogenase (NAD+): FH602_08935.
  Nicotinamide-beta-riboside <=> Nicotinamide D-ribonucleotide. Nicotinamide D-ribonucleotide + H2O <=> Nicotinamide-beta-riboside + Orthophosphate (R02323, EC 3.1.3.5). Catalysed by 5'/3'-nucleotidase: surE.
  Nicotinamide D-ribonucleotide <=> NAD+. NAD+ + H2O <=> AMP + Nicotinamide D-ribonucleotide (R00103, EC 3.6.1.9). Catalysed by nucleoside triphosphate diphosphatase: mazG.
  Nicotinamide D-ribonucleotide <=> NAD+. ATP + Nicotinamide D-ribonucleotide <=> Diphosphate + NAD+ (R00137, EC 2.7.7.18). Catalysed by nicotinate-nucleotide adenylyltransferase: nadD.
  Deoxyuridine <=> dUMP. dUMP + H2O <=> Deoxyuridine + Orthophosphate (R02102, EC 3.1.3.5). Catalysed by 5'/3'-nucleotidase: surE.
  (R)-S-Lactoylglutathione <=> Methylglyoxal. (R)-S-Lactoylglutathione <=> Glutathione + Methylglyoxal (R02530, EC 4.4.1.5). Catalysed by lactoylglutathione lyase: FH602_14715.
  beta-D-Fructose 6-phosphate <=> alpha-D-Glucose 6-phosphate. alpha-D-Glucose 6-phosphate <=> beta-D-Fructose 6-phosphate (R02740, EC 5.3.1.9). Catalysed by glucose-6-phosphate isomerase: FH602_07765.
  3-Oxoacyl-[acyl-carrier protein] <=> (3R)-3-Hydroxyacyl-[acyl-carrier protein]. (3R)-3-Hydroxyacyl-[acyl-carrier protein] + NADP+ <=> 3-Oxoacyl-[acyl-carrier protein] + NADPH + H+ (R02767, EC 1.1.1.100). Catalysed by 3-oxoacyl-[acyl-carrier protein] reductase: fabG, FH602_01400, FH602_05625, FH602_15510, FH602_16515, FH602_19935.
  UDP-N-acetylmuramoyl-L-alanine <=> UDP-N-acetylmuramoyl-L-alanyl-D-glutamate. ATP + UDP-N-acetylmuramoyl-L-alanine + D-Glutamate <=> ADP + Orthophosphate + UDP-N-acetylmuramoyl-L-alanyl-D-glutamate (R02783, EC 6.3.2.9). Catalysed by UDP-N-acetylmuramoylalanine--D-glutamate ligase: murD (FH602_09120).
  UDP-N-acetylmuramoyl-L-alanyl-gamma-D-glutamyl-L-lysine <=> UDPMurNAc(oyl-L-Ala-D-gamma-Glu-L-Lys-D-Ala-D-Ala). ATP + UDP-N-acetylmuramoyl-L-alanyl-gamma-D-glutamyl-L-lysine + D-Alanyl-D-alanine <=> ADP + Orthophosphate + UDPMurNAc(oyl-L-Ala-D-gamma-Glu-L-Lys-D-Ala-D-Ala) (R04573, EC 6.3.2.10). Catalysed by UDP-N-acetylmuramoyl-tripeptide--D-alanyl-D-alanine ligase: FH602_14920.
  UDPMurNAc(oyl-L-Ala-D-gamma-Glu-L-Lys-D-Ala-D-Ala) <=> MurAc(oyl-L-Ala-D-gamma-Glu-L-Lys-D-Ala-D-Ala)-diphospho-undecaprenol. UDPMurNAc(oyl-L-Ala-D-gamma-Glu-L-Lys-D-Ala-D-Ala) + di-trans,poly-cis-Undecaprenyl phosphate <=> UMP + MurAc(oyl-L-Ala-D-gamma-Glu-L-Lys-D-Ala-D-Ala)-diphospho-undecaprenol (R05629, EC 2.7.8.13). Catalysed by phospho-N-acetylmuramoyl-pentapeptide-transferase: mraY.
  MurAc(oyl-L-Ala-D-gamma-Glu-L-Lys-D-Ala-D-Ala)-diphospho-undecaprenol <=> Undecaprenyl-diphospho-N-acetylmuramoyl-(N-acetylglucosamine)-L-alanyl-gamma-D-glutamyl-L-lysyl-D-alanyl-D-alanine. MurAc(oyl-L-Ala-D-gamma-Glu-L-Lys-D-Ala-D-Ala)-diphospho-undecaprenol + UDP-N-acetyl-alpha-D-glucosamine <=> Undecaprenyl-diphospho-N-acetylmuramoyl-(N-acetylglucosamine)-L-alanyl-gamma-D-glutamyl-L-lysyl-D-alanyl-D-alanine + UDP (R05662, EC 2.4.1.227). Catalysed by UDP-N-acetylglucosamine--N-acetylmuramyl-(pentapeptide) pyrophosphoryl-undecaprenol N-acetylglucosamine transferase: FH602_17885.
  XTP <=> Xanthosine 5'-phosphate. XTP + H2O <=> Xanthosine 5'-phosphate + Diphosphate (R02720, EC 3.6.1.66). Catalysed by XTP/dITP diphosphohydrolase: rdgB.
  Pantetheine <=> Pantetheine 4'-phosphate. ATP + Pantetheine <=> ADP + Pantetheine 4'-phosphate (R02971, EC 2.7.1.33). Catalysed by type III pantothenate kinase: FH602_09395.
  UDP-N-acetylmuramoyl-L-alanine <=> UDP-N-acetylmuramate. ATP + UDP-N-acetylmuramate + L-Alanine <=> ADP + Orthophosphate + UDP-N-acetylmuramoyl-L-alanine (R03193, EC 6.3.2.8). Catalysed by UDP-N-acetylmuramate--alanine ligase: FH602_17880.
  O-Acetyl-L-homoserine <=> L-Cystathionine. O-Acetyl-L-homoserine + L-Cysteine <=> L-Cystathionine + Acetate (R03217, EC 2.5.1.48). Catalysed by cystathionine gamma-synthase: FH602_06040.
  4-Trimethylammoniobutanal <=> 4-Trimethylammoniobutanoate. 4-Trimethylammoniobutanal + NAD+ + H2O <=> 4-Trimethylammoniobutanoate + NADH + H+ (R03283, EC 1.2.1.3). Catalysed by aldehyde dehydrogenase (NAD+): FH602_08935.
  3'-AMP <=> Adenosine. 3'-AMP + H2O <=> Adenosine + Orthophosphate (R01562, EC 3.1.3.6). Catalysed by 5'/3'-nucleotidase: surE.
  3'-UMP <=> Uridine. 3'-UMP + H2O <=> Uridine + Orthophosphate (R01877, EC 3.1.3.6). Catalysed by 5'/3'-nucleotidase: surE.
  Carbamate <=> Carbamoyl phosphate. ATP + Carbamate <=> ADP + Carbamoyl phosphate (R01395, EC 6.3.5.5). Catalysed by carbamoyl-phosphate synthase large subunit: carB; carbamoyl-phosphate synthase small subunit: carA.
  D-Allose 6-phosphate <=> D-Allulose 6-phosphate (R09030, EC 5.3.1.6). Catalysed by ribose 5-phosphate isomerase B: rpiB.
  L-Selenocysteine <=> L-Alanine + Hydrogen selenide. L-Selenocysteine + Reduced acceptor <=> Hydrogen selenide + L-Alanine + Acceptor (R03599, EC 4.4.1.16). Catalysed by cysteine desulfurase / selenocysteine lyase: FH602_08115.
  Glutaminyl-tRNA <=> L-Glutamyl-tRNA(Gln). Glutaminyl-tRNA + L-Glutamate + Orthophosphate + ADP <=> L-Glutamyl-tRNA(Gln) + L-Glutamine + ATP + H2O (R03905, EC 6.3.5.7). Catalysed by aspartyl-tRNA(Asn)/glutamyl-tRNA(Gln) amidotransferase subunit A: gatA (FH602_18930); aspartyl-tRNA(Asn)/glutamyl-tRNA(Gln) amidotransferase subunit B: gatB (FH602_06675); aspartyl-tRNA(Asn)/glutamyl-tRNA(Gln) amidotransferase subunit C: gatC (FH602_18935).
  3'-CMP <=> Cytidine. 3'-CMP + H2O <=> Cytidine + Orthophosphate (R02370, EC 3.1.3.6). Catalysed by 5'/3'-nucleotidase: surE.
  alpha-D-Galactosyl-(1->4)-beta-D-galactosyl-(1->4)-beta-D-glucosyl-(1<->1)-ceramide <=> Lactosylceramide. alpha-D-Galactosyl-(1->4)-beta-D-galactosyl-(1->4)-beta-D-glucosyl-(1<->1)-ceramide + H2O <=> D-Galactose + Lactosylceramide (R03618, EC 3.2.1.22). Catalysed by alpha-galactosidase: FH602_11085.
  2-Methylbut-2-enoyl-CoA <=> (S)-2-Methylbutanoyl-CoA. (S)-2-Methylbutanoyl-CoA + Acceptor <=> 2-Methylbut-2-enoyl-CoA + Reduced acceptor (R03172, EC 1.3.8.7). Catalysed by acyl-CoA dehydrogenase: FH602_07890, FH602_10690, FH602_18355.
  Phenylpropanoate <=> cis-3-(Carboxy-ethyl)-3,5-cyclo-hexadiene-1,2-diol. Phenylpropanoate + Oxygen + NADH + H+ <=> cis-3-(Carboxy-ethyl)-3,5-cyclo-hexadiene-1,2-diol + NAD+ (R06782, EC 1.14.12.19). Catalysed by 3-phenylpropionate/trans-cinnamate dioxygenase ferredoxin component: FH602_08110.
  5-Hydroxyindoleacetaldehyde <=> 5-Hydroxyindoleacetate. 5-Hydroxyindoleacetaldehyde + NAD+ + H2O <=> 5-Hydroxyindoleacetate + H+ + NADH (R04903, EC 1.2.1.3). Catalysed by aldehyde dehydrogenase (NAD+): FH602_08935.
  L-Selenocysteine <=> L-Selenocystathionine. O-Phosphorylhomoserine + L-Selenocysteine <=> L-Selenocystathionine + Orthophosphate (R04944, EC 2.5.1.48). Catalysed by cystathionine gamma-synthase: FH602_06040.
  Selenohomocysteine <=> L-Selenomethionine. Selenohomocysteine + 5-Methyltetrahydropteroyltri-L-glutamate <=> L-Selenomethionine + Tetrahydropteroyltri-L-glutamate (R09365, EC 2.1.1.13). Catalysed by 5-methyltetrahydrofolate--homocysteine methyltransferase: metH.
  L-Selenomethionine <=> Selenomethionyl-tRNA(Met). ATP + L-Selenomethionine + tRNA(Met) <=> AMP + Diphosphate + Selenomethionyl-tRNA(Met) (R04773, EC 6.1.1.10). Catalysed by methionyl-tRNA synthetase: metG (FH602_07650).
  L-Selenocysteine <=> L-Selenocystathionine. O-Succinyl-L-homoserine + L-Selenocysteine <=> L-Selenocystathionine + Succinate (R04946, EC 2.5.1.48). Catalysed by cystathionine gamma-synthase: FH602_06040.
  Guanosine 3'-phosphate <=> Guanosine. Guanosine 3'-phosphate + H2O <=> Guanosine + Orthophosphate (R02148, EC 3.1.3.6). Catalysed by 5'/3'-nucleotidase: surE.
  trans-3-Chloroacrylic acid <=> trans-3-Chloroallyl aldehyde. trans-3-Chloroallyl aldehyde + H2O <=> trans-3-Chloroacrylic acid + 2 H+ (R05237, EC 1.2.1.3). Catalysed by aldehyde dehydrogenase (NAD+): FH602_08935.
  cis-3-Chloroacrylic acid <=> cis-3-Chloroallyl aldehyde. cis-3-Chloroallyl aldehyde + H2O <=> cis-3-Chloroacrylic acid + 2 H+ (R05238, EC 1.2.1.3). Catalysed by aldehyde dehydrogenase (NAD+): FH602_08935.
  Chloroacetic acid <=> Chloroacetaldehyde. Chloroacetaldehyde + NAD+ + H2O <=> Chloroacetic acid + NADH + H+ (R05286, EC 1.2.1.3). Catalysed by aldehyde dehydrogenase (NAD+): FH602_08935.
  Chloroacetic acid <=> Glycolate. Chloroacetic acid + H2O <=> Glycolate + Hydrochloric acid (R05287, EC 3.8.1.2). Catalysed by 2-haloacid dehalogenase: FH602_05905, FH602_14965.
  Cobalt-precorrin 3 <=> Cobalt-precorrin 4. Cobalt-precorrin 3 + S-Adenosyl-L-methionine <=> Cobalt-precorrin 4 + S-Adenosyl-L-homocysteine (R05809, EC 2.1.1.131). Catalysed by precorrin-3B C17-methyltransferase / cobalt-factor III methyltransferase: cobJ.
  (R)-Lipoate <=> Lipoyl-AMP. ATP + (R)-Lipoate <=> Diphosphate + Lipoyl-AMP (R07770, EC 6.3.1.20). Catalysed by lipoate---protein ligase: FH602_14700.
  (S)-2-Aminobutanoate <=> 2-Oxobutanoate. (S)-2-Aminobutanoate + 2-Oxoglutarate <=> 2-Oxobutanoate + L-Glutamate (R10991, EC 2.6.1.42). Catalysed by branched-chain amino acid aminotransferase: FH602_05500.
  (S)-2-Aminobutanoate <=> gamma-L-Glutamyl-L-2-aminobutyrate. ATP + L-Glutamate + (S)-2-Aminobutanoate <=> ADP + Orthophosphate + gamma-L-Glutamyl-L-2-aminobutyrate (R10993, EC 6.3.2.2). Catalysed by glutamate---cysteine ligase: gshA.
  (R)-Lipoate <=> Enzyme N6-(lipoyl)lysine. ATP + (R)-Lipoate + [Lipoyl-carrier protein]-L-lysine <=> Protein N6-(lipoyl)lysine + AMP + Diphosphate (R11143, EC 6.3.1.20). Catalysed by lipoate---protein ligase: FH602_14700.
  Isomaltose <=> D-Glucose. Isomaltose + H2O <=> alpha-D-Glucose + D-Glucose (R01718, EC 3.2.1.10). Catalysed by oligo-1,6-glucosidase: FH602_14925.
  H. pylori KDO2-lipid IVA <=> Stearoyl-KDO2-lipid IVA. Octadecanoyl-[acyl-carrier protein] + H. pylori KDO2-lipid IVA <=> Stearoyl-KDO2-lipid IVA + Acyl-carrier protein (R12193, EC 2.3.1.-). Catalysed by Kdo2-lipid IVA lauroyltransferase/acyltransferase: FH602_07215.
  Acyl-[acyl-carrier protein] <=> Acyl phosphate. Acyl-[acyl-carrier protein] + Orthophosphate <=> Acyl phosphate + Acyl-carrier protein (R12240, EC 2.3.1.274). Catalysed by phosphate acyltransferase: plsX (FH602_14265).
  (R)-Lipoate <=> Lipoylprotein. ATP + (R)-Lipoate + Glycine cleavage system H <=> Lipoylprotein + AMP + Diphosphate (R12433, EC 6.3.1.20). Catalysed by lipoate---protein ligase: FH602_14700.
  Dihydrolipoate <=> Dihydrolipoyl-AMP. ATP + Dihydrolipoate <=> Dihydrolipoyl-AMP + Diphosphate (R12434). Catalysed by lipoate---protein ligase: FH602_14700.
  Acyl-[acyl-carrier protein] + Malonyl-[acyl-carrier protein] <=> 3-Oxoacyl-[acyl-carrier protein] + CO2 + Acyl-carrier protein (R02768, EC 2.3.1.179). Catalysed by 3-oxoacyl-[acyl-carrier-protein] synthase II: FH602_14775.

Other genes on the map
  FH602_00490: acyl-CoA desaturase [K00507; EC 1.14.19.1]
  atpB (FH602_11465): F0F1 ATP synthase subunit A [K02108]
  FH602_11475: F0F1 ATP synthase subunit B [K02109]
  FH602_11470: ATP synthase F0 subunit C [K02110]
  atpA (FH602_11485): F0F1 ATP synthase subunit alpha [K02111; EC 7.1.2.2, 7.2.2.1]
  atpD (FH602_11495): F0F1 ATP synthase subunit beta [K02112; EC 7.1.2.2, 7.2.2.1]
  atpH (FH602_11480): ATP synthase F1 subunit delta [K02113]
  atpC (FH602_11500): ATP synthase F1 subunit epsilon [K02114]
  atpG (FH602_11490): ATP synthase F1 subunit gamma [K02115]
  ctaD (FH602_06590): cytochrome c oxidase subunit I [K02274; EC 7.1.1.9]
  coxB (FH602_06585): cytochrome c oxidase subunit II [K02275; EC 7.1.1.9]
  FH602_06595: cytochrome c oxidase subunit 3 family protein [K02276; EC 7.1.1.9]
  FH602_07260: cytochrome C oxidase subunit IV family protein [K02277; EC 7.1.1.9]
  FH602_05290: ferredoxin-NADP reductase [K02641; EC 1.18.1.2]
  FH602_11825: glycosyltransferase family 9 protein [K02843; EC 2.4.99.24]
  FH602_09625: transpeptidase family protein [K03587; EC 3.4.16.4]
  FH602_00615: NAD(P)/FAD-dependent oxidoreductase [K03885; EC 1.6.5.9]
  FH602_13135: PBP1A family penicillin-binding protein [K05366; EC 2.4.99.28, 3.4.16.4]
  FH602_14105: PBP1A family penicillin-binding protein [K05366; EC 2.4.99.28, 3.4.16.4]
  pbpC (FH602_17255): penicillin-binding protein 1C [K05367; EC 2.4.99.28]
  mrdA (FH602_11585): penicillin-binding protein 2 [K05515; EC 3.4.16.4]
  FH602_10980: alpha-glucosidase [K15922; EC 3.2.1.199]

Modules complete in this genome
  Lysine biosynthesis, DAP aminotransferase pathway, aspartate => lysine (M00527)
  Valine/isoleucine biosynthesis, pyruvate => valine / 2-oxobutanoate => isoleucine (M00019)
  Serine biosynthesis, glycerate-3P => serine (M00020)
  Cysteine biosynthesis, serine => cysteine (M00021)
  Tryptophan biosynthesis, chorismate => tryptophan (M00023)
  Ornithine biosynthesis, glutamate => ornithine (M00028)
  De novo purine biosynthesis, PRPP + glutamine => IMP (M00048)
  Adenine ribonucleotide biosynthesis, IMP => ADP,ATP (M00049)
  Guanine ribonucleotide biosynthesis, IMP => GDP,GTP (M00050)
  Pyrimidine ribonucleotide biosynthesis, UMP => UDP/UTP,CDP/CTP (M00052)
  beta-Oxidation, acyl-CoA synthesis (M00086)
  CMP-KDO biosynthesis, ribulose-5P => CMP-KDO (M00063)
  NADH:quinone oxidoreductase, prokaryotes (M00144)
  Citrate cycle, first carbon oxidation, oxaloacetate => 2-oxoglutarate (M00010)
  Citrate cycle, second carbon oxidation, 2-oxoglutarate => oxaloacetate (M00011)
  Glycolysis, core module involving three-carbon compounds (M00002)
  Gluconeogenesis, oxaloacetate => fructose-6P (M00003)
  PRPP biosynthesis, ribose-5P => PRPP (M00005)
  Glycolysis (Embden-Meyerhof pathway), glucose => pyruvate (M00001)
  NAD biosynthesis, aspartate => quinolinate => NAD (M00115)
  Pantothenate biosynthesis, valine/L-aspartate => pantothenate (M00119)
  Pentose phosphate pathway, non-oxidative phase, fructose-6P => ribose-5P (M00007)
  Citrate cycle (TCA cycle, Krebs cycle) (M00009)
  Proline biosynthesis, glutamate => proline (M00015)
  Threonine biosynthesis, aspartate => homoserine => threonine (M00018)
  Coenzyme A biosynthesis, pantothenate => CoA (M00120)
  Cobalamin biosynthesis, cobyrinate a,c-diamide => cobalamin (M00122)
  Biotin biosynthesis, pimeloyl-ACP/CoA => biotin (M00123)
  Isoleucine biosynthesis, pyruvate => 2-oxobutanoate (M00535)
  Cytochrome c oxidase, prokaryotes (M00155)
  UDP-Glc biosynthesis, Glc => UDP-Glc (M00549)
  Glycine cleavage system (M00621)
  F-type ATPase, prokaryotes and chloroplasts (M00157)
  Leucine biosynthesis, 2-oxoisovalerate => 2-oxoisocaproate (M00432)
  Pyruvate oxidation, pyruvate => acetyl-CoA (M00307)
  Phosphatidylethanolamine (PE) biosynthesis, PA => PS => PE (M00093)
  Arginine biosynthesis, ornithine => arginine (M00844)
  dTDP-L-Rha biosynthesis, Glc-1P => dTDP-L-Rha (M00793)
  Lipoic acid biosynthesis, plants and bacteria, octanoyl-ACP => dihydrolipoyl-E2/H (M00881)
  UDP-L-FucNAc biosynthesis, UDP-GlcNAc => UDP-L-FucNAc (M00923)
  Thiamine salvage pathway, HMP/HET => TMP (M00899)
  GDP-L-Fuc biosynthesis, GDP-Man => GDP-L-Fuc (M01016)
  PreQ1 biosynthesis, GTP => 7-Aminomethyl-7-deazaguanine (M00988)
  GDP-Man biosynthesis, Fru-6P => GDP-Man (M01000)
  GDP-D-Rha biosynthesis, GDP-Man => GDP-D-Rha (M01018)

Related pathways
  Glycolysis / Gluconeogenesis; Citrate cycle (TCA cycle); Pentose phosphate pathway; Pentose and glucuronate interconversions; Fructose and mannose metabolism; Galactose metabolism; Ascorbate and aldarate metabolism; Fatty acid biosynthesis; Fatty acid degradation; Ubiquinone and other terpenoid-quinone biosynthesis; Oxidative phosphorylation; Arginine biosynthesis; Purine metabolism; Pyrimidine metabolism; Alanine, aspartate and glutamate metabolism; Glycine, serine and threonine metabolism; Monobactam biosynthesis; Cysteine and methionine metabolism; Valine, leucine and isoleucine degradation; Valine, leucine and isoleucine biosynthesis; Lysine biosynthesis; Lysine degradation; Arginine and proline metabolism; Carbapenem biosynthesis; Histidine metabolism; Tyrosine metabolism; Phenylalanine metabolism; Benzoate degradation; Tryptophan metabolism; Phenylalanine, tyrosine and tryptophan biosynthesis; Novobiocin biosynthesis; beta-Alanine metabolism; Selenocompound metabolism; Cyanoamino acid metabolism; D-Amino acid metabolism; Glutathione metabolism; Starch and sucrose metabolism; Amino sugar and nucleotide sugar metabolism; Streptomycin biosynthesis; Polyketide sugar unit biosynthesis; Acarbose and validamycin biosynthesis; Lipopolysaccharide biosynthesis; O-Antigen nucleotide sugar biosynthesis; Exopolysaccharide biosynthesis; Peptidoglycan biosynthesis; Teichoic acid biosynthesis; Glycerolipid metabolism; Inositol phosphate metabolism; Glycerophospholipid metabolism; alpha-Linolenic acid metabolism; Sphingolipid metabolism; Pyruvate metabolism; Chloroalkane and chloroalkene degradation; Naphthalene degradation; Aminobenzoate degradation; Glyoxylate and dicarboxylate metabolism; Propanoate metabolism; Styrene degradation; Butanoate metabolism; C5-Branched dibasic acid metabolism; One carbon pool by folate; Methane metabolism; Thiamine metabolism; Riboflavin metabolism; Vitamin B6 metabolism; Nicotinate and nicotinamide metabolism; Pantothenate and CoA biosynthesis; Biotin metabolism; Lipoic acid metabolism; Folate biosynthesis; Porphyrin metabolism; Terpenoid backbone biosynthesis; Pinene, camphor and geraniol degradation; Nitrogen metabolism; Sulfur metabolism; Biosynthesis of unsaturated fatty acids
